AGORA2 Streptococcus agalactiae CCUG 37430: Terpenoid backbone biosynthesis
Organism: Streptococcus agalactiae CCUG 37430
8 reactions and 6 genes.

1. geranylgeranyltranstransferase (GGTT), EC 2.5.1.81
   2-trans,6-trans,10-trans-geranylgeranyl diphosphate(3-) + Isopentenyl diphosphate → all-trans-Pentaprenyl diphosphate + Diphosphate  (cytosol)
   Genes: SAG0058_RS118095
   MetaNetX MNXR71442

2. trans-pentaprenyltranstransferase (PPTT), EC 2.5.1.90
   Isopentenyl diphosphate + all-trans-Pentaprenyl diphosphate → all-trans-Hexaprenyl diphosphate + Diphosphate  (cytosol)
   Genes: SAG0058_RS118095
   MetaNetX MNXR74519

3. trans-hexaprenyltranstransferase (HEXTT), EC 2.5.1.30
   all-trans-Hexaprenyl diphosphate + Isopentenyl diphosphate → all-trans-Heptaprenyl diphosphate + Diphosphate  (cytosol)
   Genes: unknown gene and SAG0058_RS118095
   MetaNetX MNXR69238

4. all-trans-Heptaprenyltransferase (HETT), EC 2.5.1.90
   all-trans-Heptaprenyl diphosphate + Isopentenyl diphosphate → all-trans-Octaprenyl diphosphate + Diphosphate  (cytosol)
   MetaNetX MNXR74518

5. dimethylallyl-diphosphate:leachianone-G 2-dimethylallyltransferase (LCNGDMAT)
   Dimethylallyl diphosphate + Leachianone G ⇌ Diphosphate + Sophoraflavanone G  (cytosol)
   Genes: SAG0058_RS119880

6. 2-C-methyl-D-erythritol 4-phosphate cytidylyltransferase (MEPCT), EC 2.7.7.60
   2-C-methyl-D-erythritol 4-phosphate + CTP + proton → 4-(cytidine 5-diphospho)-2-C-methyl-D-erythritol + Diphosphate  (cytosol)
   Genes: SAG0058_RS116190 or WP_001865311.1
   MetaNetX MNXR69431

7. 4-(cytidine 5-diphospho)-2-C-methyl-D-erythritol kinase (CDPMEK), EC 2.7.1.148
   4-(cytidine 5-diphospho)-2-C-methyl-D-erythritol + ATP → 2-phospho-4-(cytidine 5-diphospho)-2-C-methyl-D-erythritol + ADP + proton  (cytosol)
   Genes: SAG0058_RS114520
   MetaNetX MNXR1102

8. S-prenyl-L-cysteine:oxygen oxidoreductase (PCYSOR)
   Water + O2 + Prenyl-L-cysteine → L-cysteine + Hydrogen peroxide + Prenal  (cytosol)
   Genes: WP_000438899.1

Genes: SAG0058_RS114520, SAG0058_RS118095, SAG0058_RS119880, SAG0058_RS116190, WP_001865311.1, WP_000438899.1